AGORA2 Salmonella enterica subsp enterica serovar Enteritidis str CDC 2010K 1594: Pyrimidine catabolism
Organism: Salmonella enterica subsp enterica serovar Enteritidis str CDC 2010K 1594
12 reactions and 8 genes.

- cytosine + H2O + H+ → Ammonium + uracil in the cytosol. Cytosine Deaminase (EC 3.5.4.1), encoded by SEEE1594_RS30915.
- phosphate + Uridine ⇌ alpha-D-Ribose 1-phosphate + uracil in the cytosol. Pyrimidine-Nucleoside Phosphorylase (Uracil) (EC 2.4.2.2, 2.4.2.3), encoded by SEEE1594_RS43365.
- dUTP + H2O → dUMP + H+ + Diphosphate in the cytosol. DUTP Diphosphatase (EC 3.6.1.-, 3.6.1.23, 3.6.1.9), encoded by SEEE1594_RS42610.
- dUMP + H2O → Deoxyuridine + phosphate in the cytosol. 5-Nucleotidase (dUMP) (EC 3.1.3.5, 3.1.3.89), encoded by (SEEE1594_RS24715 or SEEE1594_RS43680) or SEEE1594_RS32950.
- 5-Methylcytosine + H2O + H+ → Ammonium + Thymine in the cytosol. 5-Methylcytosine aminohydrolase (EC 3.5.4.1), encoded by SEEE1594_RS30915.
- phosphate + Thymidine ⇌ 2-Deoxy-D-ribose 1-phosphate + Thymine in the cytosol. Thymidine Phosphorylase (EC 2.4.2.2, 2.4.2.4), encoded by SEEE1594_RS43980.
- H2O + UMP → phosphate + Uridine in the cytosol. 5-Nucleotidase (UMP) (EC 3.1.3.5), encoded by SEEE1594_RS24715 or SEEE1594_RS43680.
- dCMP + H2O → Deoxycytidine + phosphate in the cytosol. 5-Nucleotidase (dCMP) (EC 3.1.3.5, 3.1.3.89), encoded by SEEE1594_RS43680 or SEEE1594_RS24715.
- Deoxycytidine + H2O + H+ → Deoxyuridine + Ammonium in the cytosol. Deoxycytidine Deaminase (EC 3.5.4.5), encoded by SEEE1594_RS37710.
- CMP + H2O → Cytidine + phosphate in the cytosol. 5-Nucleotidase (CMP) (EC 3.1.3.5, 3.1.3.91), encoded by SEEE1594_RS24715 or SEEE1594_RS43680.
- Cytidine + H2O + H+ → Ammonium + Uridine in the cytosol. Cytidine Deaminase (EC 3.5.4.5), encoded by SEEE1594_RS37710.
- dTMP + H2O → phosphate + Thymidine in the cytosol. 5-Nucleotidase (dTMP) (EC 3.1.3.35, 3.1.3.5, 3.1.3.89), encoded by SEEE1594_RS43680 or SEEE1594_RS24715.